One subsystem of EMBL GEMs Centipeda periodontii DSM 2778, a genome-scale metabolic model of Centipeda periodontii DSM 2778: 25 reactions and 19 genes.
The model file names no subsystems; reactions are grouped by the subsystem or pathway that their identifiers have in BiGG, VMH, KEGG or MetaCyc, so a group may be only a fragment of its pathway.

reaction | equation | compartment | EC | gene rule | PMID
Arsenate reductase | Arsenate + 2 Reduced glutathione => Arsenite + Oxidized glutathione + H2O | cytosol | 1.20.4.1 | - | -
Chloride transport out via proton antiport (2:1) (periplasm) | H+ [cytosol] + 2 Chloride [periplasm] => 2 Chloride [cytosol] + H+ [periplasm] | several | - | - | -
Iron (II) transport via ABC system (periplasm) | ATP [cytosol] + H2O [cytosol] + Fe2+ [periplasm] => ADP [cytosol] + Fe2+ [cytosol] + H+ [cytosol] + Phosphate [cytosol] | several | - | WP_006307126.1 | -
Iron (+2) transport in via permease (no H+) | Fe2+ [periplasm] => Fe2+ [cytosol] | several | - | WP_006305808.1 | -
Fe-enterobactin transport via ABC system (periplasm) | ATP [cytosol] + H2O [cytosol] + Fe-enterobactin [periplasm] => ADP [cytosol] + Fe-enterobactin [cytosol] + H+ [cytosol] + Phosphate [cytosol] | several | 3.6.3.34 | - | -
Fe-enterobactin reduction (Fe(III)-unloading) | Flavin adenine dinucleotide reduced + 2 Fe-enterobactin => 2 Enterochelin + Flavin adenine dinucleotide oxidized + 2 Fe2+ + 2 H+ | cytosol | - | - | -
Enterochelin transport (secretion periplasm) | Enterochelin [periplasm] + H+ [periplasm] => H+ [cytosol] + Enterochelin [extracellular space] | several | - | WP_006305645.1 or WP_040395092.1 | -
Potassium transport in via proton symport (periplasm) | H+ [periplasm] + Potassium [periplasm] => H+ [cytosol] + Potassium [cytosol] | several | - | WP_040394677.1 or (WP_006306221.1 and WP_040394677.1) | -
Magnesium (Mg+2) ABC transporter (ubtake, periplasm) | ATP [cytosol] + H2O [cytosol] + Magnesium [periplasm] => ADP [cytosol] + H+ [cytosol] + Magnesium [cytosol] + Phosphate [cytosol] | several | 3.6.3.2 | WP_006305351.1 or WP_040394158.1 | -
Manganese transport in via permease (no H+) | Mn2+ [periplasm] => Mn2+ [cytosol] | several | - | WP_006305808.1 | -
Ammonia reversible transport (periplasm) | Ammonium [periplasm] <=> Ammonium [cytosol] | several | - | none (spontaneous) | -
Phosphate reversible transport via symport (periplasm) | H+ [periplasm] + Phosphate [periplasm] <=> H+ [cytosol] + Phosphate [cytosol] | several | - | WP_006306358.1 | -
Sulfate transport in via proton symport (periplasm to cytoplasm) | H+ [periplasm] + Sulfate [periplasm] => H+ [cytosol] + Sulfate [cytosol] | several | - | - | -
Cadmium (Cd+2) ABC transporter (periplasm) | ATP [cytosol] + Cadmium [cytosol] + H2O [cytosol] => ADP [cytosol] + H+ [cytosol] + Phosphate [cytosol] + Cadmium [periplasm] | several | 3.6.3.46 | WP_006305036.1 | -
Cadmium (+2) transport in via permease (no H+) | Cadmium [periplasm] => Cadmium [cytosol] | several | - | WP_006305808.1 | -
Cobalt (Co+2) ABC transporter (periplasm) | ATP [cytosol] + Co2+ [cytosol] + H2O [cytosol] => ADP [cytosol] + H+ [cytosol] + Phosphate [cytosol] + Co2+ [periplasm] | several | - | WP_006305036.1 | -
Cobalt transport in via permease (no H+) | Co2+ [periplasm] => Co2+ [cytosol] | several | - | WP_006305808.1 | -
Copper (Cu+2) ABC transporter (periplasm) | ATP [cytosol] + Cu2+ [cytosol] + H2O [cytosol] => ADP [cytosol] + H+ [cytosol] + Phosphate [cytosol] + Cu2+ [periplasm] | several | 3.6.3.4 | WP_006305036.1 or WP_006305204.1 | -
Copper transport in via permease (no H+) | Cu2+ [periplasm] => Cu2+ [cytosol] | several | - | WP_006305808.1 | -
Nickle (Ni+2) ABC transporter (periplasm) | ATP [cytosol] + H2O [cytosol] + Nickel [cytosol] => ADP [cytosol] + H+ [cytosol] + Phosphate [cytosol] + Nickel [periplasm] | several | 3.6.3.24 | WP_006305036.1 | -
Nickel transport via ABC system (uptake, periplasm) | ATP [cytosol] + H2O [cytosol] + Nickel [periplasm] => ADP [cytosol] + H+ [cytosol] + Nickel [cytosol] + Phosphate [cytosol] | several | 3.6.3.24 | (WP_006305929.1 and WP_006305930.1 and WP_006306362.1 and WP_006306363.1 and WP_040395520.1) or (WP_006305929.1 and WP_006305930.1 and WP_006306363.1 and WP_040394557.1 and WP_040395520.1) | -
Nitrite transport in via proton symport, reversible (periplasm) | H+ [periplasm] + Nitrite [periplasm] <=> H+ [cytosol] + Nitrite [cytosol] | several | - | - | -
Nitrate transport in via nitrite antiport (periplasm) | Nitrite [cytosol] + Nitrate [periplasm] => Nitrate [cytosol] + Nitrite [periplasm] | several | - | WP_040395500.1 | -
Zinc (Zn+2) ABC transporter, efflux (periplasm) | ATP [cytosol] + H2O [cytosol] + Zinc [cytosol] => ADP [cytosol] + H+ [cytosol] + Phosphate [cytosol] + Zinc [periplasm] | several | 3.6.3.5 | WP_006305036.1 or WP_006305037.1 | -
Zinc transport in via permease (no H+) | Zinc [periplasm] => Zinc [cytosol] | several | - | WP_006305808.1 | -

Subsystem: Inorganic Ion Transport and Metabolism